A KEGG organism pathway
Organism: Cobetia sp. UIB-001 (Prokaryotes > Bacteria > other Gammaproteobacteria > Cobetia)
Derived from the reference map by orthology, which does not show that the pathway is active here.
Only part of this genome's gene assignments is listed here.

[Reactions]
  3-Phospho-D-glyceroyl phosphate => D-Glyceraldehyde 3-phosphate. D-Glyceraldehyde 3-phosphate + Orthophosphate + NAD+ <=> 3-Phospho-D-glyceroyl phosphate + NADH + H+ (R01061, EC 1.2.1.12). Catalysed by glyceraldehyde 3-phosphate dehydrogenase (phosphorylating): gap (HA399_13110).
  D-Ribose 5-phosphate <=> D-Ribulose 5-phosphate (R01056, EC 5.3.1.6). Catalysed by ribose 5-phosphate isomerase A: rpiA (HA399_00120).

The pathway described above: Carbon fixation in photosynthetic organisms - Cobetia sp. UIB-001
KEGG pathway cobu00710
Class: Metabolism > Energy metabolism
